Pathway: Glyoxylate and dicarboxylate metabolism - Leptolyngbya sp. IPPAS B-1204
KEGG pathway lepi00630
Organism: Leptolyngbya sp. IPPAS B-1204 (Prokaryotes > Bacteria > Cyanobacteriota > Leptolyngbya)
Genes are placed on KEGG's reference pathway by orthology. The organism may not use every step.
Only part of this genome's gene assignments is listed here.
Class: Metabolism > Carbohydrate metabolism

[Reactions]
* Glycolate + Oxygen <=> Glyoxylate + Hydrogen peroxide (R00475, EC 1.1.3.15). Catalysed by glycolate dehydrogenase FAD-linked subunit: glcD (EDM05_58760).
* Glycine => Ammonia. Glycine + Tetrahydrofolate + NAD+ <=> 5,10-Methylenetetrahydrofolate + Ammonia + CO2 + NADH + H+ (R01221, EC 1.4.1.27). Catalysed by dihydrolipoyl dehydrogenase: lpdA (EDM05_58075); glycine cleavage system T protein (aminomethyltransferase): gcvT (EDM05_63955).
* Acetyl-CoA + Oxaloacetate <=> Citrate. Citrate + CoA <=> Acetyl-CoA + H2O + Oxaloacetate (R00351, EC 2.3.3.5). Catalysed by 2-methylcitrate synthase: EDM05_014555.
* Citrate <=> cis-Aconitate. Citrate <=> cis-Aconitate + H2O (R01325, EC 4.2.1.3). Catalysed by aconitate hydratase 2 / 2-methylisocitrate dehydratase: acnB (EDM05_65670).
* cis-Aconitate <=> Isocitrate. Isocitrate <=> cis-Aconitate + H2O (R01900, EC 4.2.1.3). Catalysed by aconitate hydratase 2 / 2-methylisocitrate dehydratase: acnB.
* Glycolate => Glyoxylate. Glycolate + Acceptor <=> Glyoxylate + Reduced acceptor (R00476, EC 1.1.99.14). Catalysed by glycolate dehydrogenase FAD-linked subunit: glcD.
* L-Glutamine + 2-Oxoglutarate => L-Glutamate. 2 L-Glutamate + 2 Oxidized ferredoxin <=> L-Glutamine + 2-Oxoglutarate + 2 Reduced ferredoxin + 2 H+ (R00021, EC 1.4.7.1). Catalysed by glutamate synthase (ferredoxin): gltB (EDM05_60475).
* Acetate => Acetyl-CoA. ATP + Acetate + CoA <=> AMP + Diphosphate + Acetyl-CoA (R00235, EC 6.2.1.1). Catalysed by acetyl-CoA synthetase: acs (EDM05_56190).
* N-Formylderivatives => Formate. 10-Formyltetrahydrofolate + H2O <=> Formate + Tetrahydrofolate (R00944, EC 3.5.1.10). Catalysed by formyltetrahydrofolate deformylase: purU (EDM05_58095).
